filtered-Reactions.tbl (DriesClose/Validation-PaRMMoSaHN): mandelate degradation I
Organism: an organism or community that the file does not name
11 reactions and 2 genes.

1. 4-hydroxybenzaldehyde:NAD+ oxidoreductase, EC 1.2.1.64
   H2O + NAD + p-Hydroxybenzaldehyde ⇌ 2 H+ + NADH + 4-Hydroxybenzoate  (cytosol)
   Genes: BCPNCO_18690
   KEGG R01293; MetaNetX MNXR105209

2. 4-Hydroxybenzaldehyde:NADP+ oxidoreductase, EC 1.2.1.7
   H2O + NADP + p-Hydroxybenzaldehyde ⇌ 2 H+ + NADPH + 4-Hydroxybenzoate  (cytosol)
   Genes: BCPNCO_19415
   KEGG R01294; MetaNetX MNXR106904

3. Benzaldehyde:NAD+ oxidoreductase, EC 1.2.1.28
   H2O + NAD + Benzaldehyde ⇌ 2 H+ + NADH + Benzoate  (cytosol)
   Genes: BCPNCO_18690
   KEGG R01419, R01486; MetaNetX MNXR96365

4. benzaldehyde:NADP+ oxidoreductase, EC 1.2.1.7
   H2O + NADP + Benzaldehyde ⇌ 2 H+ + NADPH + Benzoate  (cytosol)
   Genes: BCPNCO_19415
   KEGG R01420; MetaNetX MNXR106982

5. p-Methylbenzaldehyde:NADP+ oxidoreductase, EC 1.2.1.7
   H2O + NADP + p-Tolualdehyde ⇌ 2 H+ + NADPH + Toluate  (cytosol)
   Genes: BCPNCO_18690 or BCPNCO_19415
   KEGG R05289; MetaNetX MNXR109459

6. Benzaldehyde dehydrogenase, EC 1.2.1.7
   H2O + NAD + p-Tolualdehyde ⇌ 2 H+ + NADH + Toluate  (cytosol)
   Genes: BCPNCO_19415
   MetaNetX MNXR95031

7. rxn03934, EC 1.2.1.7
   H2O + NADP + o-Tolualdehyde ⇌ 2 H+ + NADPH + o-Toluate  (cytosol)
   Genes: BCPNCO_18690 or BCPNCO_19415
   KEGG R05663; MetaNetX MNXR109745

8. rxn03935, EC 1.2.1.7
   H2O + NADP + m-Tolualdehyde ⇌ 2 H+ + NADPH + m-toluate  (cytosol)
   Genes: BCPNCO_18690 or BCPNCO_19415
   KEGG R05664; MetaNetX MNXR109746

9. Benzaldehyde dehydrogenase, EC 1.2.1.7
   H2O + NAD + m-Tolualdehyde ⇌ 2 H+ + NADH + m-toluate  (cytosol)
   Genes: BCPNCO_19415
   MetaNetX MNXR94915

10. 3-hydroxybenzaldehyde:NADP+ oxidoreductase, EC 1.2.1.7
   H2O + NADP + 3-Hydroxybenzaldehyde ⇌ 2 H+ + NADPH + 3-Hydroxybenzoate  (cytosol)
   Genes: BCPNCO_19415
   KEGG R07666; MetaNetX MNXR111261

11. 3-hydroxybenzaldehyde:NAD+ oxidoreductase, EC 1.2.1.64
   H2O + NAD + 3-Hydroxybenzaldehyde ⇌ 2 H+ + NADH + 3-Hydroxybenzoate  (cytosol)
   Genes: BCPNCO_18690
   KEGG R07667; MetaNetX MNXR111262

Genes: BCPNCO_18690, BCPNCO_19415